One subsystem of AGORA2 Helicobacter pylori GAM244Ai, a genome-scale metabolic model of Helicobacter pylori GAM244Ai, version 2.01: 10 reactions and 11 genes.
Reactions are grouped by the subsystem they have in other AGORA2 strains.

1. Carbamoyl-Phosphate Synthase (Glutamine-Hydrolysing), EC 6.3.5.5
   2 ATP + L-glutamine + Water + Bicarbonate => 2 ADP + Carbamoyl phosphate + L-glutamate + 2 proton + hydrogenphosphate  (cytoplasm)
   Genes: 1159035.3.1454_1.peg or 1159035.3.481_4.peg

2. aspartate carbamoyltransferase, EC 2.1.3.2
   L-aspartate + Carbamoyl phosphate => N-Carbamoyl-L-aspartate + proton + hydrogenphosphate  (cytoplasm)
   Genes: 1159035.3.401_5.peg

3. Dihydroorotase, EC 3.5.2.3
   (S)-dihydroorotate + Water <=> N-Carbamoyl-L-aspartate + proton  (cytoplasm)
   Genes: 1159035.3.900_6.peg

4. CTP Synthase (Glutamine), EC 6.3.4.2
   ATP + L-glutamine + Water + UTP => ADP + CTP + L-glutamate + 2 proton + hydrogenphosphate  (cytoplasm)
   Genes: 1159035.3.421_19.peg

5. dihydoorotic acid dehydrogenase (quinone8), EC 1.3.5.2
   (S)-dihydroorotate + Ubiquinone-8 => Orotate + Ubiquinol-8  (cytoplasm)
   Genes: 1159035.3.328_7.peg

6. Orotidine-5-phosphate pyrophosphate phosphoribosyltransferase, EC 2.4.2.10
   Orotate + 5-Phospho-alpha-D-ribose 1-diphosphate => Orotidine 5-phosphate + Diphosphate  (cytoplasm)
   Genes: 1159035.3.1285_13.peg

7. Orotidine-5-Phosphate Decarboxylase, EC 4.1.1.23
   proton + Orotidine 5-phosphate => Carbon dioxide + UMP  (cytoplasm)
   Genes: 1159035.3.312_14.peg

8. dihydroorotic acid (menaquinone-8), EC 1.3.5.2
   (S)-dihydroorotate + Menaquinone 8 => Menaquinol 8 + Orotate  (cytoplasm)
   Genes: 1159035.3.328_7.peg

9. Uridine Kinase (ATP:Uridine), EC 2.7.1.213, 2.7.1.48
   ATP + Uridine => ADP + proton + UMP  (cytoplasm)

10. yUMP synthetase, EC 4.2.1.70
   alpha-D-Ribose 5-phosphate + uracil <=> Water + Pseudouridine 5-phosphate  (cytoplasm)
   Genes: (unknown gene and HMPREF1407_RS07690) or unknown genes and HMPREF1407_RS00435 and unknown genes and HMPREF1407_RS06085)

Genes: 1159035.3.401_5.peg, 1159035.3.1454_1.peg, 1159035.3.481_4.peg, 1159035.3.421_19.peg, 1159035.3.328_7.peg, 1159035.3.900_6.peg, 1159035.3.312_14.peg, 1159035.3.1285_13.peg, HMPREF1407_RS07690, HMPREF1407_RS00435, HMPREF1407_RS06085

Subsystem: Pyrimidine synthesis